D-Alanine metabolism in Streptomyces sp. SirexAA-E
Subsystem of Path2Models BMID000000141675, a genome-scale metabolic model of Streptomyces sp. SirexAA-E. It holds 2 reactions and 4 genes.
The model assigns no subsystems; reactions are grouped by the KEGG pathway of their KEGG reaction, so a group may be only a fragment of its pathway. Arrows are two-way because the pipeline did not curate directions.

1. D-alanine:D-alanine ligase (ADP-forming) (MNXR614_i), EC 6.3.2.4
   H(+) + D-alanyl-D-alanine + ADP + phosphate <=> 2 D-alanine zwitterion + ATP  (intracellular)
   Genes: SACTE_4780 or MetaCyc_GHMW_4858_MONOMER

2. alanine racemase (MNXR626_i), EC 5.1.1.1
   D-alanine zwitterion <=> L-alanine zwitterion  (intracellular)
   Genes: SACTE_4016 or MetaCyc_GHMW_4089_MONOMER